Shigellosis - Klebsiella pneumoniae subsp. pneumoniae KPR0928
KEGG pathway kpq05131
Organism: Klebsiella pneumoniae subsp. pneumoniae KPR0928 (Prokaryotes > Bacteria > Enterobacteria > Klebsiella)
Projected from a reference pathway through KEGG orthologs, so not all of it need apply to this organism.
Class: Human Diseases > Infectious disease: bacterial

Shigellosis, or bacillary dysentery, is an intestinal infection caused by Shigella, a genus of enterobacteria. Shigella are potential food-borne pathogens that are capable of colonizing the intestinal epithelium by exploiting epithelial-cell functions and circumventing the host innate immune response. During basolateral entry into the host-cell cytoplasm, Shigella deliver a subset of effectors into the host cells through the type III secretion system. The effectors induce membrane ruffling through the stimulation of the Rac1-WAVE-Arp2/3 pathway, enabling bacterial entry into the epithelial cells. During multiplication within the cells, Shigella secrete another subset of effectors. VirG induces actin polymerization at one pole of the bacteria, allowing the bacteria to spread intracellularly and to infect adjacent cells. OspF, OspG and IpaH(9.8) downregulate the production of proinflammatory cytokines such as IL-8, helping bacteria circumvent the innate immune response.

## Genes
* KPR0928_01645: fimbrial protein [K07345]
* KPR0928_01995: fimbrial protein [K07345]
* KPR0928_06450: fimbrial protein [K07345]
* KPR0928_06465: fimbrial protein [K07345]
* KPR0928_12995: fimbrial protein [K07345]
* KPR0928_13010: fimbrial protein [K07345]
* KPR0928_19685: fimbrial protein [K07345]
* KPR0928_19705: fimbrial protein [K07345]
* KPR0928_19720: fimbrial protein [K07345]
* KPR0928_21130: fimbrial protein [K07345]
* KPR0928_21135: fimbrial protein [K07345]
* KPR0928_21150: ferrous iron transporter B [K07345]
* fimA (KPR0928_21200): type-1 fimbrial protein subunit A [K07345]
